metacyc_16_0_correct_with_REVERSE (sthiele/pyasp): genome-scale metabolic model of an organism or community that the file does not name (continued)
- peptidoglycan cross-bridge biosynthesis II (E. faecium): 2, 0
- factor 420 polyglutamylation: 2, 0
- glutathione biosynthesis: 2, 0
- biotin-carboxyl carrier protein assembly: 2, 0
- methanogenesis from methylamine: 2, 0
- methanogenesis from trimethylamine: 2, 0
- methanogenesis from dimethylsulfide: 2, 0
- methanogenesis from tetramethylammonium: 2, 0
- pinitol biosynthesis I: 1, 0
- wax esters biosynthesis I: 1, 0
- rhodoquinone-10 biosynthesis: 1, 0
- rhodoquinone-9 biosynthesis: 1, 0
- glutaminyl-tRNAgln biosynthesis via transamidation: 1, 0
- trehalose biosynthesis VII: 1, 0
- capsiconiate biosynthesis: 1, 0
- ethanedisulfonate degradation: 1, 0
- methylthiopropanonate degradation II (demethylation): 1, 0
- dimethyl sulfoxide degradation: 1, 0
- indigo biosynthesis: 1, 0
- L-galactonate degradation: 1, 0
- oleate beta-oxidation: 1, 0
- autoinducer AI-2 degradation: 1, 0
- sedoheptulose bisphosphate bypass: 1, 0
- 5'-deoxyadenosine degradation II: 1, 0
- hydrogen sulfide biosynthesis I: 1, 0
- Biosynthesis of type II polyketide products: 1, 0
- mycothiol oxidation: 1, 0
- fatty acid alpha-oxidation III: 1, 0
- VTC2 cycle: 1, 0
- sulfur disproportionation I (anaerobic): 1, 0
- ethanol degradation III: 1, 0
- galena oxidation: 1, 0
- arsonoacetate degradation: 1, 0
- thiocyanate degradation I: 1, 0
- inosine-5'-phosphate biosynthesis III: 1, 0
- resorcinol degradation: 1, 0
- salicylate degradation II: 1, 0
- gentisate degradation II: 1, 0
- 3-chlorobenzoate degradation III (via gentisate): 1, 0
- arsenate detoxification II: 1, 0
- Furfural degradation: 1, 0
- quercetin glucoside biosynthesis (Allium): 1, 0
- phosphatidylglycerol degradation: 1, 0
- phaselate biosynthesis: 1, 0
- tetrathionate oxidation: 1, 0
- camptothecin biosynthesis: 1, 0
- pentaketide chromone biosynthesis: 1, 0
- ferrichrome biosynthesis: 1, 0
- beta-dihydromenaquinone-9 biosynthesis: 1, 0
- benzoate biosynthesis III (CoA-dependent, non-beta-oxidative): 1, 0
- nitrite-dependent anaerobic methane oxidation: 1, 0
- lychnose and isolychnose biosynthesis: 1, 0
- diphenylamine degradation: 1, 0
- phosphatidylinositol biosynthesis I (bacteria): 1, 0
- sciadonate biosynthesis: 1, 0
- juniperonate biosynthesis: 1, 0
- 2-heptyl-3-hydroxy-4(1H)-quinolone biosynthesis: 1, 0
- delta-guaiene biosynthesis: 1, 0
- 4-nitrophenol degradation II: 1, 0
- mannosylglucosylglycerate biosynthesis II: 1, 0
- prunasin and amygdalin biosynthesis: 1, 0
- methylaspartate cycle: 1, 0
- fatty acid salvage: 1, 0
- (8E,10E)-dodeca-8,10-dienol biosynthesis: 1, 0
- 2-aminoethylphosphonate biosynthesis: 1, 0
- methylbutenol biosynthesis: 1, 0
- icosapentaenoate biosynthesis VI (fungi): 1, 0
- docosahexaenoate biosynthesis I (lower eukaryotes): 1, 0
- alginate degradation: 1, 0
- plastoquinol-9 biosynthesis II: 1, 0
- glycolate degradation II: 1, 0
- superpathway of vanillin and vanillate degradation: 1, 0
- nitrobenzene degradation II: 1, 0
- dipicolinate biosynthesis: 1, 0
- Anthocyanin biosynthesis: 1, 0
- choline degradation IV: 1, 0
- folate transformations II: 1, 0
- 2-oxobutanoate degradation I: 1, 0
- cardiolipin biosynthesis II: 1, 0
- tetrathionate reductiuon II (to trithionate): 1, 0
- (5Z)-icosenoate biosynthesis: 1, 0
- carbon disulfide oxidation II (aerobic): 1, 0
- chrysophanol biosynthesis: 1, 0
- calendate biosynthesis: 1, 0
- punicate biosynthesis: 1, 0
- alpha-eleostearate biosynthesis: 1, 0
- betaxanthin biosynthesis (via dopamine): 1, 0
- papaverine biosynthesis: 1, 0
- acetate formation from acetyl-CoA (succinate): 1, 0
- 2-aminophenol degradation: 1, 0
- 2-nitrotoluene degradation: 1, 0
- 2-nitrobenzoate degradation II: 1, 0
- erythro-tetrahydrobiopterin biosynthesis II: 1, 0
- methiin metabolism: 1, 0
- atrazine degradation III: 1, 0
- GDP-D-perosamine biosynthesis: 1, 0
- hyperforin and adhyperforin biosynthesis: 1, 0
- emodin biosynthesis: 1, 0
- 3-hydroxypropanoate/4-hydroxybutanate cycle: 1, 0
- lawsone biosynthesis: 1, 0
- alizarin biosynthesis: 1, 0
- pyruvate fermentation to acetate and lactate I: 1, 0
- superpathway of ammonia assimilation (plants): 1, 0
- Steroid degradation: 1, 0
- L-alanine biosynthesis III: 1, 0
- Stilbenoid, diarylheptanoid and gingerol biosynthesis: 1, 0
- NADH to dimethyl sulfoxide electron transfer: 1, 0
- NADH to trimethylamine N-oxide electron transfer: 1, 0
- NADH to fumarate electron transfer: 1, 0
- 2-deoxy-D-glucose 6-phosphate degradation: 1, 0
- formaldehyde oxidation I: 1, 0
- 1,2-propanediol biosynthesis from lactate (engineered): 1, 0
- D-galacturonate degradation II: 1, 0
- isethionate degradation: 1, 0
- ketogluconate metabolism: 1, 0
- mannitol cycle: 1, 0
- methanol oxidation to formaldehyde II: 1, 0
- acetyl-CoA fermentation to butanoate II: 1, 0
- glycine betaine biosynthesis II (Gram-positive bacteria): 1, 0
- D-sorbitol degradation I: 1, 0
- limonene degradation IV (anaerobic): 1, 0
- L-isoleucine degradation II: 1, 0
- L-phenylalanine degradation III: 1, 0
- pyridoxal 5'-phosphate salvage II (plants): 1, 0
- quinate degradation II: 1, 0
- L-sorbose degradation: 1, 0
- erythro-tetrahydrobiopterin biosynthesis I: 1, 0
- pyruvate fermentation to (S)-acetoin: 1, 0
- meso-butanediol biosynthesis II: 1, 0
- meso-butanediol biosynthesis I: 1, 0
- m-cresol degradation: 1, 0
- D-arabinitol degradation II: 1, 0
- shikimate degradation II: 1, 0
- D-glucuronate degradation II: 1, 0
- dehydro-D-arabinono-1,4-lactone biosynthesis: 1, 0
- sulfolactate degradation II: 1, 0
- D-xylose degradation V: 1, 0
- xylitol degradation: 1, 0
- sulfoacetaldehyde degradation III: 1, 0
- 1,3-propanediol biosynthesis (engineered): 1, 0
- D-threitol degradation: 1, 0
- D-altritol and galactitol degradation: 1, 0
- GDP-D-rhamnose biosynthesis: 1, 0
- GDP-6-deoxy-D-talose biosynthesis: 1, 0
- glycerol degradation V: 1, 0
- iso-bile acids biosynthesis II: 1, 0
- cholesterol degradation to androstenedione II (cholesterol dehydrogenase): 1, 0
- (S,S)-butanediol degradation: 1, 0
- L-homoserine biosynthesis: 1, 0
- mevalonate degradation: 1, 0
- 4-hydroxybenzoate biosynthesis I (eukaryotes): 1, 0
- L-tryptophan degradation XIII (Stickland reaction): 1, 0
- superpathway of cytosolic glycolysis (plants), pyruvate dehydrogenase and TCA cycle: 1, 0
- methylglyoxal degradation V: 1, 0
- methanol oxidation to formaldehyde IV: 1, 0
- glutarate degradation: 1, 0
- ecdysteroid metabolism (arthropods): 1, 0
- TCA cycle VII (acetate-producers): 1, 0
- vitamin B6 degradation II: 1, 0
- methanol oxidation to formaldehyde III: 1, 0
- L-ascorbate biosynthesis VI (engineered pathway): 1, 0
- o-diquinones biosynthesis: 1, 0
- betanidin degradation: 1, 0
- ethanol degradation IV: 1, 0
- hydrogen production I: 1, 0
- hydrogen oxidation II (aerobic, NAD): 1, 0
- lactate fermentation to acetate, CO2 and hydrogen (Desulfovibrionales): 1, 0
- hydrogen oxidation I (aerobic): 1, 0
- abscisic acid biosynthesis: 1, 0
- protocatechuate degradation II (ortho-cleavage pathway): 1, 0
- 2,2'-dihydroxybiphenyl degradation: 1, 0
- 3-methylthiopropanoate biosynthesis: 1, 0
- 2-hydroxybiphenyl degradation: 1, 0
- catechol degradation to 2-hydroxypentadienoate I: 1, 0
- taurine biosynthesis II: 1, 0
- L-cysteine degradation I: 1, 0
- resveratrol degradation: 1, 0
- sulfide oxidation III (persulfide dioxygenase): 1, 0
- gallate degradation I: 1, 0
- indole degradation to anthranil and anthranilate: 1, 0
- dinoflagellate bioluminescence: 1, 0
- fluorene degradation II: 1, 0
- chrysin biosynthesis: 1, 0
- 2,4-dichlorophenoxyacetate degradation: 1, 0
- D-cycloserine biosynthesis: 1, 0
- 4-toluenesulfonate degradation II: 1, 0
- benzene degradation: 1, 0
- benzoate degradation I (aerobic): 1, 0
- benzenesulfonate degradation: 1, 0
- perillyl aldehyde biosynthesis: 1, 0
- superpathway of tetracycline and oxytetracycline biosynthesis: 1, 0
- anthranilate degradation II (aerobic): 1, 0
- methane oxidation to methanol I: 1, 0
- nitric oxide biosynthesis II (mammals): 1, 0
- pentachlorophenol degradation: 1, 0
- phenol degradation I (aerobic): 1, 0
- ricinoleate biosynthesis: 1, 0
- geodin biosynthesis: 1, 0
- gamma-resorcylate degradation I: 1, 0
- Cutin, suberine and wax biosynthesis: 1, 0
- stigma estolide biosynthesis: 1, 0
- (4S)-carvone biosynthesis: 1, 0
- vanillin and vanillate degradation II: 1, 0
- urate conversion to allantoin II: 1, 0
- vernolate biosynthesis II: 1, 0
- diphyllin biosynthesis: 1, 0
- phytocassanes biosynthesis, shared reactions: 1, 0
- 2alpha,7beta-dihydroxylation of taxusin: 1, 0
- vernolate biosynthesis I: 1, 0
- methanesulfonate degradation: 1, 0
- superpathway of salicylate degradation: 1, 0
- glycine betaine biosynthesis III (plants): 1, 0
- catecholamine biosynthesis: 1, 0
- methane oxidation to methanol II: 1, 0
- gamma-linolenate biosynthesis I (plants): 1, 0
- linoleate biosynthesis II (animals): 1, 0
- alpha-linolenate biosynthesis I (plants and red algae): 1, 0
- linoleate biosynthesis I (plants): 1, 0
- bisbenzylisoquinoline alkaloid biosynthesis: 1, 0
- hypusine biosynthesis: 1, 0
- sapienate biosynthesis: 1, 0
- palmitoleate biosynthesis II (plants and bacteria): 1, 0
- juglone degradation: 1, 0
- manganese oxidation II: 1, 0
- retinoate biosynthesis II: 1, 0
- methylerythritol phosphate pathway II: 1, 0
- nitrogen fixation I (ferredoxin): 1, 0
- nitrogen fixation II (flavodoxin): 1, 0
- Entner-Doudoroff pathway III (semi-phosphorylative): 1, 0
- methylglyoxal degradation VII: 1, 0
- phenylethylamine degradation I: 1, 0
- acetyl-CoA biosynthesis II (NADP-dependent pyruvate dehydrogenase): 1, 0
- methylglyoxal degradation II: 1, 0
- L-lysine degradation II (L-pipecolate pathway): 1, 0
- succinate fermentation to butanoate: 1, 0
- sulfoacetaldehyde degradation II: 1, 0
- pyruvate fermentation to acetate VIII: 1, 0
- 4-aminobutanoate degradation III: 1, 0
- formaldehyde oxidation IV (thiol-independent): 1, 0
- hypotaurine degradation: 1, 0
- 2-aminoethylphosphonate degradation II: 1, 0
- oxalate degradation IV: 1, 0
- oxalate degradation I: 1, 0
- arsenite oxidation I (respiratory): 1, 0
- dehydroscoulerine biosynthesis: 1, 0
- alpha-cyclopiazonate biosynthesis: 1, 0
- Fatty acid elongation: 1, 0
- xanthommatin biosynthesis: 1, 0
- UMP biosynthesis III: 1, 0
- Isoflavonoid biosynthesis: 1, 0
- L-tyrosine biosynthesis III: 1, 0
- superpathway of testosterone and androsterone degradation: 1, 0
- Carbon fixation pathways in prokaryotes: 1, 0
- phycoerythrobilin biosynthesis II: 1, 0
- UMP biosynthesis II: 1, 0
- L-alanine degradation IV: 1, 0
- L-lysine degradation VIII: 1, 0
- D-arginine degradation: 1, 0
- L-glutamate biosynthesis IV: 1, 0
- L-glutamate biosynthesis III: 1, 0
- putrescine degradation IV: 1, 0
- L-threonine degradation III (to methylglyoxal): 1, 0
- NAD de novo biosynthesis IV (anaerobic): 1, 0
- phenylethylamine degradation II: 1, 0
- taurine degradation II: 1, 0
- trans-4-hydroxy-L-proline degradation II: 1, 0
- nopaline degradation: 1, 0
- octopine degradation: 1, 0
- beta-alanine biosynthesis IV: 1, 0
- spermine and spermidine degradation III: 1, 0
- glycine betaine degradation I: 1, 0
- superpathway of photosynthetic hydrogen production: 1, 0
- menaquinol-4 biosynthesis II: 1, 0
- protein S-nitrosylation and denitrosylation: 1, 0
- nitrite oxidation: 1, 0
- nitroethane degradation: 1, 0
- nitrate reduction VII (denitrification): 1, 0
- 2-oxoisovalerate decarboxylation to isobutanoyl-CoA: 1, 0
- dimethyl sulfone degradation: 1, 0
- glutathione-peroxide redox reactions: 1, 0
- superpathway of L-methionine biosynthesis (by sulfhydrylation): 1, 0
- sulfide oxidation II (sulfide dehydrogenase): 1, 0
- sulfite oxidation I: 1, 0
- thiosulfate oxidation I (to tetrathionate): 1, 0
- dimethyl sulfide degradation III (oxidation): 1, 0
- sulfite oxidation IV: 1, 0
- glutathione-glutaredoxin redox reactions: 1, 0
- assimilatory sulfate reduction III: 1, 0
- sulfide oxidation I (sulfide-quinone reductase): 1, 0
- assimilatory sulfate reduction II: 1, 0
- nitrate reduction IV (dissimilatory): 1, 0
- thiosulfate disproportionation II (cytochrome): 1, 0
- tetrathionate reduction I (to thiosulfate): 1, 0
- perchlorate reduction: 1, 0
- sulfur reduction I: 1, 0
- crotonosine biosynthesis: 1, 0
- S-methyl-L-methionine cycle: 1, 0
- L-methionine salvage from L-homocysteine: 1, 0
- trigonelline biosynthesis: 1, 0
- sakuranetin biosynthesis: 1, 0
- ponciretin biosynthesis: 1, 0
- acacetin biosynthesis: 1, 0
- menaquinol-9 biosynthesis: 1, 0
- menaquinol-6 biosynthesis: 1, 0
- superpathway of dimethylsulfoniopropanoate degradation: 1, 0
- linezolid resistance: 1, 0
- 6-gingerol biosynthesis: 1, 0
- chrysoeriol biosynthesis: 1, 0
- dTDP-alpha-D-mycaminose biosynthesis: 1, 0
- dTDP-D-ravidosamine and dTDP-4-acetyl-D-ravidosamine biosynthesis: 1, 0
- homogalacturonan biosynthesis: 1, 0
- superpathway of tetrahydrofolate biosynthesis and salvage: 1, 0
- L-histidine degradation III: 1, 0
- NiFe(CO)(CN)2 cofactor biosynthesis: 1, 0
- formaldehyde assimilation III (dihydroxyacetone cycle): 1, 0
- pentose phosphate pathway (non-oxidative branch): 1, 0
- aerobactin biosynthesis: 1, 0
- aloesone biosynthesis I: 1, 0
- very long chain fatty acid biosynthesis I: 1, 0
- aromatic polyketides biosynthesis: 1, 0
- piperine biosynthesis: 1, 0
- superpathway of L-threonine metabolism: 1, 0
- esterified suberin biosynthesis: 1, 0
- benzoylanthranilate biosynthesis: 1, 0
- penicillin K biosynthesis: 1, 0
- ginsenoside degradation II: 1, 0
- ginsenoside degradation III: 1, 0
- 4-hydroxycoumarin and dicoumarol biosynthesis: 1, 0
- acetoin degradation: 1, 0
- lipoate biosynthesis and incorporation I: 1, 0
- polyhydroxybutanoate biosynthesis: 1, 0
- fatty acids biosynthesis (yeast): 1, 0
- volatile esters biosynthesis (during fruit ripening): 1, 0
- L-arginine biosynthesis II (acetyl cycle): 1, 0
- L-Ndelta-acetylornithine biosynthesis: 1, 0
- phospholipid remodeling (phosphatidylcholine, yeast): 1, 0
- N-end rule pathway I (prokaryotic): 1, 0
- peptidoglycan cross-bridge biosynthesis IV (Weissella viridescens): 1, 0
- sulfoacetaldehyde degradation I: 1, 0
- laminaribiose degradation: 1, 0
- luteolin triglucuronide biosynthesis: 1, 0
- trehalose degradation V: 1, 0
- N-glucosylnicotinate metabolism: 1, 0
- dhurrin biosynthesis: 1, 0
- chalcone 2'-O-glucoside biosynthesis: 1, 0
- Salmonella enterica serotype O:4 O antigen biosynthesis (group B1): 1, 0
- rutin biosynthesis: 1, 0
- trehalose degradation IV: 1, 0
- mannosylglycerate biosynthesis II: 1, 0
- indole-3-acetate inactivation IV: 1, 0
- cellulose biosynthesis: 1, 0
- chitin biosynthesis: 1, 0
- cinnamate esters biosynthesis: 1, 0
- trehalose biosynthesis VI: 1, 0
- salicylate glucosides biosynthesis III: 1, 0
- benzoyl-beta-D-glucopyranose biosynthesis: 1, 0
- salicylate glucosides biosynthesis II: 1, 0
- des-methyl avenacin A-1 biosynthesis: 1, 0
- glucosylglycerate biosynthesis II: 1, 0
- superpathway of anthocyanin biosynthesis (from cyanidin and cyanidin 3-O-glucoside): 1, 0
- ABH and Lewis epitopes biosynthesis from type 2 precursor disaccharide: 1, 0
- superpathway of scopolin and esculin biosynthesis: 1, 0
- sucrose degradation IV (sucrose phosphorylase): 1, 0
- methymycin, neomethymycin and novamethymycin biosynthesis: 1, 0
- trehalose biosynthesis I: 1, 0
- pyrimidine nucleobases salvage I: 1, 0
- xanthine and xanthosine salvage: 1, 0
- inosine 5'-phosphate degradation: 1, 0
- xylogalacturonan biosynthesis: 1, 0
- queuosine biosynthesis II (queuine salvage): 1, 0
- adenine and adenosine salvage III: 1, 0
- CMP-N-acetylneuraminate biosynthesis II (bacteria): 1, 0
- S-methyl-5-thio-alpha-D-ribose 1-phosphate degradation II: 1, 0
- mimosine biosynthesis: 1, 0
- demethylmenaquinol-8 biosynthesis II: 1, 0
- plasmalogen biosynthesis: 1, 0
- ophiobolin F biosynthesis: 1, 0
- lupinate biosynthesis: 1, 0
- coenzyme M biosynthesis II: 1, 0
- all-trans-decaprenyl diphosphate biosynthesis: 1, 0
- all trans undecaprenyl diphosphate biosynthesis: 1, 0
- dodecaprenyl diphosphate biosynthesis: 1, 0
- superpathway of menaquinol-9 biosynthesis: 1, 0
- superpathway of menaquinol-6 biosynthesis I: 1, 0
- tridecaprenyl diphosphate biosynthesis: 1, 0
- adenosylcobalamin salvage from cobalamin: 1, 0
- nonaprenyl diphosphate biosynthesis II: 1, 0
- L-methionine biosynthesis II (plants): 1, 0
- geranylgeranyl diphosphate biosynthesis: 1, 0
- thiamine diphosphate biosynthesis I (E. coli): 1, 0
- spermidine biosynthesis I: 1, 0
- heme a biosynthesis: 1, 0
- L-cysteine biosynthesis VII (from S-sulfo-L-cysteine): 1, 0
- long-chain polyamine biosynthesis: 1, 0
- heptaprenyl diphosphate biosynthesis: 1, 0
- nonaprenyl diphosphate biosynthesis I: 1, 0
- hexaprenyl diphosphate biosynthesis: 1, 0
- L-tryptophan degradation VIII (to tryptophol): 1, 0
- L-lysine degradation IX: 1, 0
- L-lysine biosynthesis VI: 1, 0
- putrescine degradation V: 1, 0
- glycine biosynthesis III: 1, 0
- L-asparagine degradation III (mammalian): 1, 0
- L-arginine degradation IX (arginine:pyruvate transaminase pathway): 1, 0
- D-Alanine metabolism: 1, 0
- sulfolactate degradation III: 1, 0
- L-tyrosine degradation III: 1, 0
- L-serine biosynthesis II: 1, 0
- UDP-N,N'-diacetylbacillosamine biosynthesis: 1, 0
- taurine degradation I: 1, 0
- TCA cycle V (2-oxoglutarate:ferredoxin oxidoreductase): 1, 0
- Peptidoglycan biosynthesis: 1, 0
- pyrimidine ribonucleosides salvage I: 1, 0
- mannitol degradation II: 1, 0
- N-acetylglucosamine degradation II: 1, 0
- superpathway of coenzyme A biosynthesis III (mammals): 1, 0
- glycolysis V (Pyrococcus): 1, 0
- adenine and adenosine salvage VI: 1, 0
- sulfate activation for sulfonation: 1, 0
- sucrose degradation I (sucrose phosphotransferase): 1, 0
- Kdo transfer to lipid IVA II: 1, 0
- GDP-L-fucose biosynthesis II (from L-fucose): 1, 0
- D-gluconate degradation: 1, 0
- Carbon fixation in photosynthetic organisms: 1, 0
- thiamine salvage I: 1, 0
- adenine and adenosine salvage V: 1, 0
- creatine-phosphate biosynthesis: 1, 0
- pyrimidine deoxyribonucleotide phosphorylation: 1, 0
- thiamine salvage III: 1, 0
- lipoate salvage I: 1, 0
- malonate decarboxylase activation: 1, 0
- lipoate salvage II: 1, 0
- guanylyl molybdenum cofactor biosynthesis: 1, 0
- cytidylyl molybdenum cofactor biosynthesis: 1, 0
- sulfite oxidation II: 1, 0
- acyl carrier protein metabolism: 1, 0
- phosphatidylserine biosynthesis I: 1, 0
- diacylglycerol biosynthesis (PUFA enrichment in oilseed): 1, 0
- thiosulfate disproportionation I (thiol-dependent): 1, 0
- thio-molybdenum cofactor biosynthesis: 1, 0
- thiazole component of thiamine diphosphate biosynthesis I: 1, 0
- lipoate biosynthesis and incorporation III (Bacillus): 1, 0
- coral bioluminescence: 1, 0
- C5-Branched dibasic acid metabolism: 1, 0
- ketolysis: 1, 0
- methyl-coenzyme M reduction to methane: 1, 0
- chlorogenic acid degradation: 1, 0
- Insect hormone biosynthesis: 1, 0
- icosapentaenoate biosynthesis II (6-desaturase, mammals): 1, 0
- vernolate biosynthesis III: 1, 0
- 2-oxobutanoate degradation II: 1, 0
- isopropanol biosynthesis (engineered): 1, 0
- Biosynthesis of unsaturated fatty acids: 1, 0
- palmitoleate biosynthesis IV (fungi and animals): 1, 0
- tetradecanoate biosynthesis (mitochondria): 1, 0
- acyl-[acyl-carrier protein] thioesterase pathway: 1, 0
- choline biosynthesis I: 1, 0
- 3-phosphoinositide biosynthesis: 1, 0
- D-myo-inositol (1,4,5,6)-tetrakisphosphate biosynthesis: 1, 0
- D-myo-inositol (3,4,5,6)-tetrakisphosphate biosynthesis: 1, 0
- superpathway of L-serine and glycine biosynthesis I: 1, 0
- thiamine diphosphate biosynthesis III (Staphylococcus): 1, 0
- glycerophosphodiester degradation: 1, 0
- choline-O-sulfate degradation: 1, 0
- superpathway of glandular trichomes produced diterpenoids (tobacco): 1, 0
- methyl parathion degradation: 1, 0
- paraoxon degradation: 1, 0
- 2-aminoethylphosphonate degradation I: 1, 0
- trehalose degradation I (low osmolarity): 1, 0
- vicianin bioactivation: 1, 0
- trehalose biosynthesis V: 1, 0
- DIMBOA-glucoside activation: 1, 0
- melibiose degradation: 1, 0
- coniferin metabolism: 1, 0
- 2-O-alpha-mannosyl-D-glycerate degradation: 1, 0
- starch degradation IV: 1, 0
- cellulose and hemicellulose degradation (cellulolosome): 1, 0
- λ-carrageenan degradation: 1, 0
- pectin degradation II: 1, 0
- Sphingolipid metabolism: 1, 0
- S-methyl-5'-thioadenosine degradation I: 1, 0
- adenine and adenosine salvage II: 1, 0
- adenosine nucleotides degradation III: 1, 0
- pyrimidine ribonucleosides salvage III: 1, 0
- 1,4-dihydroxy-6-naphthoate biosynthesis II: 1, 0
- glutamate removal from folates: 1, 0
- 5-oxo-L-proline metabolism: 1, 0
- glutathione degradation (DUG pathway-yeast): 1, 0
- urea degradation II: 1, 0
- NAD salvage pathway II (PNC IV cycle): 1, 0
- L-arginine biosynthesis III (via N-acetyl-L-citrulline): 1, 0
- superpathway of adenosylcobalamin salvage from cobinamide II: 1, 0
- chitin degradation to ethanol: 1, 0
- L-proline biosynthesis II (from arginine): 1, 0
- sphingolipid biosynthesis (mammals): 1, 0
- anandamide degradation: 1, 0
- L-citrulline biosynthesis: 1, 0
- Valine, leucine and isoleucine biosynthesis: 1, 0
- protein citrullination: 1, 0
- adenine salvage: 1, 0
- pyrimidine nucleobases salvage II: 1, 0
- pyrimidine deoxyribonucleotides biosynthesis from CTP: 1, 0
- flavin biosynthesis III (fungi): 1, 0
- indole-3-acetate biosynthesis V (bacteria and fungi): 1, 0
- thiocyanate degradation II: 1, 0
- 5-nitroanthranilate degradation: 1, 0
- thiamine salvage IV (yeast): 1, 0
- pyrimidine deoxyribonucleotides dephosphorylation: 1, 0
- 8-oxo-(d)GTP detoxification II: 1, 0
- oxalate biosynthesis: 1, 0
- fluoroacetate degradation: 1, 0
- UDP-alpha-D-xylose biosynthesis: 1, 0
- pyruvate fermentation to ethanol II: 1, 0
- oxalate degradation V: 1, 0
- UDP-D-apiose biosynthesis (from UDP-D-glucuronate): 1, 0
- L-phenylalanine degradation II (anaerobic): 1, 0
- itaconate biosynthesis I: 1, 0
- inosine-5'-phosphate biosynthesis II: 1, 0
- vitamin K-epoxide cycle: 1, 0
- superpathway of coenzyme A biosynthesis I (bacteria): 1, 0
- 2-methylketone biosynthesis: 1, 0
- salicylate degradation III: 1, 0
- conversion of succinate to propanoate: 1, 0
- anaerobic energy metabolism (invertebrates, cytosol): 1, 0
- GABA shunt: 1, 0
- stipitatate biosynthesis: 1, 0
- histamine biosynthesis: 1, 0
- Bifidobacterium shunt: 1, 0
- glycine biosynthesis IV: 1, 0
- glyoxylate assimilation: 1, 0
- glycolate and glyoxylate degradation III: 1, 0
- kievitone detoxification: 1, 0
- L-fucose degradation II: 1, 0
- diploterol and cycloartenol biosynthesis: 1, 0
- indole-3-acetate biosynthesis IV (bacteria): 1, 0
- (S)-propane-1,2-diol degradation: 1, 0
- acetylene degradation: 1, 0
- glycogen degradation III (via anhydrofructose): 1, 0
- L-phenylalanine biosynthesis II: 1, 0
- (3E)-4,8-dimethylnona-1,3,7-triene biosynthesis II: 1, 0
- L-cysteine biosynthesis III (from L-homocysteine): 1, 0
- anhydromuropeptides recycling I: 1, 0
- sangivamycin biosynthesis: 1, 0
- NADH repair (prokaryotes): 1, 0
- hopanoid biosynthesis (bacteria): 1, 0
- D-glucarate degradation I: 1, 0
- trans-3-hydroxy-L-proline degradation: 1, 0
- hyaluronan degradation: 1, 0
- beta-caryophyllene biosynthesis: 1, 0
- bisabolene biosynthesis (engineered): 1, 0
- beta-cubebene biosynthesis: 1, 0
- bergamotene biosynthesis I: 1, 0
- casbene biosynthesis: 1, 0
- calonectrin biosynthesis: 1, 0
- salicylate biosynthesis I: 1, 0
- superpathway of L-aspartate and L-asparagine biosynthesis: 1, 0
- naringenin biosynthesis (engineered): 1, 0
- ethanolamine utilization: 1, 0
- L-threonine degradation V: 1, 0
- pyridoxal 5'-phosphate biosynthesis II: 1, 0
- cyanide detoxification I: 1, 0
- dimethyl sulfide biosynthesis from methionine: 1, 0
- superpathway of L-cysteine biosynthesis (fungi): 1, 0
- dimethylsulfoniopropanoate degradation I (cleavage): 1, 0
- cytochrome c biogenesis (system III type): 1, 0
- DDT degradation: 1, 0
- D-carnitine degradation II: 1, 0
- UDP-sugars interconversion: 1, 0
- UDP-alpha-D-galacturonate biosynthesis I (from UDP-D-glucuronate): 1, 0
- UDP-N-acetyl-D-galactosamine biosynthesis I: 1, 0
- trehalose degradation VI (periplasmic): 1, 0
- dTDP-beta-L-digitoxose biosynthesis: 1, 0
- orthanilate degradation: 1, 0
- oleate beta-oxidation (isomerase-dependent, yeast): 1, 0
- itaconate biosynthesis II: 1, 0
- purine ribonucleosides degradation: 1, 0
- alpha-amyrin biosynthesis: 1, 0
- lupeol biosynthesis: 1, 0
- marneral biosynthesis: 1, 0
- baruol biosynthesis: 1, 0
- dammara-20,24-diene biosynthesis: 1, 0
- parkeol biosynthesis: 1, 0
- 3-chlorocatechol degradation II (ortho): 1, 0
- Limonene and pinene degradation: 1, 0
- bornyl diphosphate biosynthesis: 1, 0
- L-asparagine biosynthesis III (tRNA-dependent): 1, 0
- vancomycin resistance I: 1, 0
- oxalate degradation VI: 1, 0
- long-chain fatty acid activation: 1, 0
- methyl ketone biosynthesis (engineered): 1, 0
- gamma-linolenate biosynthesis II (animals): 1, 0
- TCA cycle III (animals): 1, 0
- jasmonoyl-amino acid conjugates biosynthesis II: 1, 0
- aspartate superpathway: 1, 0
- L-asparagine biosynthesis II: 1, 0
- glutathionylspermidine biosynthesis: 1, 0
- phosphopantothenate biosynthesis I: 1, 0
- protein ubiquitination: 1, 0
- Folate biosynthesis: 1, 0
- homocarnosine biosynthesis: 1, 0
- carnosine biosynthesis: 1, 0
- vancomycin resistance II: 1, 0
- homoglutathione biosynthesis: 1, 0
- superpathway of L-asparagine biosynthesis: 1, 0
- propanoyl CoA degradation I: 1, 0
- incomplete reductive TCA cycle: 1, 0
- thiosulfate oxidation IV (multienzyme complex): 1, 0
- methanogenesis from methanethiol: 1, 0
- methanogenesis from methylthiopropanoate: 1, 0
- lipoate biosynthesis and incorporation II: 1, 0
- C4 photosynthetic carbon assimilation cycle, PEPCK type: 1, 0
- icosapentaenoate biosynthesis I (lower eukaryotes): 1, 0